# De Novo Triacylglycerol Biosynthesis TG(20:1(11Z)/16:1(9Z)/24:1(15Z)) (SMP0022696, PW023571)

Organism: Homo sapiens
Category: Metabolite Pathway / Metabolic

## Summary
A triglyceride (TG, triacylglycerol, TAG, or triacylglyceride) is an ester derived from glycerol and three fatty acids. Triglycerides are the main constituents of body fat in humans and other animals, as well as vegetable fat. They are also present in the blood to enable the bidirectional transference of adipose fat and blood glucose from the liver, and are a major component of human skin oils. (Wikipedia) De novo biosynthesis of triglycerides is also known as the phosphatidic acid pathway, and it is mainly associated with the liver and adipose tissue. All membrane-localized enzymes are coloured dark green in the image. First, dihydroxyacetone phosphate (or glycerone phosphate) from glycolysis is used by the cytosolic enzyme glycerol-3-phosphate dehydrogenase [NAD(+)] to synthesize sn-glycerol 3-phosphate. Second, the mitochondrial outer membrane enzyme glycerol-3-phosphate acyltransferase esterifies an acyl-group to the sn-1 position of sn-glycerol 3-phosphate to form 1-acyl-sn-glycerol 3-phosphate (lysophosphatidic acid or LPA). The next three steps are localized to the endoplasmic reticulum membrane. The enzyme 1-acyl-sn-glycerol-3-phosphate acyltransferase converts LPA into phosphatidic acid (1,2-diacyl-sn-glycerol 3-phosphate) by esterifying an acyl-group to the sn-2 position of the glycerol backbone. Next, magnesium-dependent phosphatidate phosphatase catalyzes the conversion of phosphatidic acid into diacylglycerol. Last, the enzyme diacylglycerol O-acyltransferase synthesizes triacylglycerol from diacylglycerol and a fatty acyl-CoA.

## Proteins
Glycerol-3-phosphate acyltransferase 1, mitochondrial (GPAM, Q9HCL2); Glycerol-3-phosphate dehydrogenase [NAD(+)], cytoplasmic (GPD1, P21695); 1-acyl-sn-glycerol-3-phosphate acyltransferase alpha (AGPAT1, Q99943); Diacylglycerol O-acyltransferase 1 (DGAT1, O75907); Phosphatidate phosphatase LPIN1 (LPIN1, Q14693)

## Metabolites
Coenzyme A; DG(20:1(11Z)/16:1(9Z)/0:0); Dihydroxyacetone phosphate; Glycerol 3-phosphate; Gondoyl-CoA; Hydrogen Ion; LPA(20:1(11Z)/0:0); NAD; NADH; Nervonoyl-CoA; PA(20:1(11Z)/16:1(9Z)); Palmitoleyl-CoA; Phosphate; TG(20:1(11Z)/16:1(9Z)/24:1(15Z)); Water

## Reactions
1. NADH + Dihydroxyacetone phosphate + Hydrogen Ion => NAD + Glycerol 3-phosphate; catalysed by Glycerol-3-phosphate dehydrogenase [NAD(+)], cytoplasmic (GPD1)
2. Gondoyl-CoA + Glycerol 3-phosphate => Coenzyme A + LPA(20:1(11Z)/0:0); catalysed by Glycerol-3-phosphate acyltransferase 1, mitochondrial (GPAM)
3. LPA(20:1(11Z)/0:0) + Palmitoleyl-CoA => Coenzyme A + PA(20:1(11Z)/16:1(9Z)); catalysed by 1-acyl-sn-glycerol-3-phosphate acyltransferase alpha (AGPAT1)
4. Water + PA(20:1(11Z)/16:1(9Z)) => DG(20:1(11Z)/16:1(9Z)/0:0) + Phosphate; catalysed by Phosphatidate phosphatase LPIN1 (LPIN1)
5. Nervonoyl-CoA + DG(20:1(11Z)/16:1(9Z)/0:0) => TG(20:1(11Z)/16:1(9Z)/24:1(15Z)) + Coenzyme A; catalysed by Diacylglycerol O-acyltransferase 1 (DGAT1)

## Linked pathways
Glycolysis via Dihydroxyacetone phosphate

## References
PMID 18238778, PMID 21873652, PMID 16214399, PMID 8944226, PMID 24549054, PMID 7772607, PMID 14702039, PMID 17974005